Streptomycin biosynthesis - Bacillus pumilus MTCC B6033
KEGG pathway bpum00521
Organism: Bacillus pumilus MTCC B6033 (Prokaryotes > Bacteria > Bacilli > Bacillus)
The steps and any description are KEGG's general ones. This genome's genes are matched to them by orthology.
Only part of this genome's gene assignments is listed here.
Class: Metabolism > Biosynthesis of other secondary metabolites

[dTDP-L-Rha biosynthesis, Glc-1P => dTDP-L-Rha (module M00793, complete in this genome)]
(1) D-Glucose 1-phosphate => dTDP-glucose. dTTP + D-Glucose 1-phosphate <=> Diphosphate + dTDP-glucose (R02328, EC 2.7.7.24). Catalysed by glucose-1-phosphate thymidylyltransferase: BW16_18205.
(2) dTDP-glucose => dTDP-4-oxo-6-deoxy-D-glucose. dTDP-glucose <=> dTDP-4-oxo-6-deoxy-D-glucose + H2O (R06513, EC 4.2.1.46). Catalysed by dTDP-glucose 4,6-dehydratase: BW16_18200.
(3) dTDP-4-oxo-6-deoxy-D-glucose <=> dTDP-4-dehydro-beta-L-rhamnose (R06514, EC 5.1.3.13). Catalysed by dTDP-4-dehydrorhamnose 3,5-epimerase: BW16_18190.
(4) dTDP-4-dehydro-beta-L-rhamnose => dTDP-L-rhamnose. dTDP-L-rhamnose + NADP+ <=> dTDP-4-dehydro-beta-L-rhamnose + NADPH + H+ (R02777, EC 1.1.1.133). Catalysed by dTDP-4-dehydrorhamnose reductase: BW16_18195.

[Further reactions]
- D-Glucose 1-phosphate <=> D-Glucose 6-phosphate (R08639, EC 5.4.2.2). Catalysed by phosphoglucomutase: BW16_04820.
- 1D-myo-Inositol 3-phosphate => myo-Inositol. 1D-myo-Inositol 3-phosphate + H2O <=> myo-Inositol + Orthophosphate (R01187, EC 3.1.3.25). Catalysed by myo-inositol-1(or 4)-monophosphatase: BW16_07660.
- D-Glucose => D-Glucose 6-phosphate. ATP + D-Glucose <=> ADP + D-Glucose 6-phosphate (R00299, EC 2.7.1.2). Catalysed by glucokinase: BW16_12000.

[Modules complete in this genome]
- dTDP-L-Rha biosynthesis, Glc-1P => dTDP-L-Rha (M00793)
